One subsystem of AGORA2 Myroides odoratimimus CCUG 12700, a genome-scale metabolic model of Myroides odoratimimus CCUG 12700, version 2.01: 4 reactions and 2 genes.
Reactions are grouped by the subsystem they have in other AGORA2 strains.

reaction | equation | compartment | EC | gene rule | PMID
Dimethylallyltranstransferase | Dimethylallyl diphosphate + Isopentenyl diphosphate => Geranyl diphosphate + Diphosphate | cytoplasm | 2.5.1.1 | HMPREF9713_RS13020 and unknown genes | -
Geranyltranstransferase | Geranyl diphosphate + Isopentenyl diphosphate => Farnesyl diphosphate + Diphosphate | cytoplasm | 2.5.1.10 | unknown genes and HMPREF9713_RS13020 | -
Farnesyltranstransferase | Farnesyl diphosphate + Isopentenyl diphosphate => 2-trans,6-trans,10-trans-geranylgeranyl diphosphate(3-) + Diphosphate | cytoplasm | 2.5.1.29 | HMPREF9713_RS13020 | -
Farnesyltranstransferase (Trans, Trans, Cis-Geranylgeranyl Diphosphate-Generating) | Farnesyl diphosphate + Isopentenyl diphosphate => Diphosphate + trans,trans,cis-Geranylgeranyl diphosphate | cytoplasm | 2.5.1.- | HMPREF9713_RS13460 | -

Genes: HMPREF9713_RS13020, HMPREF9713_RS13460

Subsystem: Cholesterol metabolism